Transport reactions in Homo sapiens (part 22 of 22)
Subsystem of blankName (saracardoso/Metabolic_Models), a genome-scale metabolic model of Homo sapiens. It holds 4034 reactions and 586 genes.

3913. Transport of Sphingomyelin (D18:1/17:0), EC 2.3.1.13
   Sm (D18:1/17:0), Sphingomyelin [cytosol] => Sm (D18:1/17:0), Sphingomyelin [extracellular] Closed in the default model.

3914. Transport of Sphingomyelin (D18:1/17:0), Vescicular, EC 3.6.3.1
   Sm (D18:1/17:0), Sphingomyelin [extracellular] => Sm (D18:1/17:0), Sphingomyelin [cytosol]
   Evidence: PMID 11581500, 10856719 Closed in the default model.

3915. Transport of Sphingomyelin (D18:1/17:0), Active, EC 3.6.3.44
   ATP [cytosol] + H2O [cytosol] + Sm (D18:1/17:0), Sphingomyelin [cytosol] => ADP [cytosol] + H+ [cytosol] + Pi [cytosol] + Sm (D18:1/17:0), Sphingomyelin [extracellular]
   Genes: ABCB1 or ABCC1 Closed in the default model.

3916. Transport of Sphingomyelin (D18:1/18:0)
   Sm (D18:1/18:0), Sphingomyelin [cytosol] => Sm (D18:1/18:0), Sphingomyelin [extracellular] Closed in the default model.

3917. Transport of Sphingomyelin (D18:1/18:0), Vescicular
   Sm (D18:1/18:0), Sphingomyelin [extracellular] => Sm (D18:1/18:0), Sphingomyelin [cytosol]
   Evidence: PMID 11581500, 10856719 Closed in the default model.

3918. Transport of Sphingomyelin (D18:1/18:0), Active, EC 3.6.3.44
   ATP [cytosol] + H2O [cytosol] + Sm (D18:1/18:0), Sphingomyelin [cytosol] => ADP [cytosol] + H+ [cytosol] + Pi [cytosol] + Sm (D18:1/18:0), Sphingomyelin [extracellular]
   Genes: ABCB1 or ABCC1 Closed in the default model.

3919. Transport of Sphingomyelin (D18:1/18:1)
   Sm (D18:1/18:1), Sphingomyelin [cytosol] => Sm (D18:1/18:1), Sphingomyelin [extracellular] Closed in the default model.

3920. Transport of Sphingomyelin (D18:1/18:1), Vescicular
   Sm (D18:1/18:1), Sphingomyelin [extracellular] => Sm (D18:1/18:1), Sphingomyelin [cytosol]
   Evidence: PMID 11581500, 10856719 Closed in the default model.

3921. Transport of Sphingomyelin (D18:1/18:1), Active, EC 3.6.3.44
   ATP [cytosol] + H2O [cytosol] + Sm (D18:1/18:1), Sphingomyelin [cytosol] => ADP [cytosol] + H+ [cytosol] + Pi [cytosol] + Sm (D18:1/18:1), Sphingomyelin [extracellular]
   Genes: ABCB1 or ABCC1 Closed in the default model.

3922. Transport of Sphingomyelin (D18:1/20:0)
   Sm (D18:1/20:0), Sphingomyelin [cytosol] => Sm (D18:1/20:0), Sphingomyelin [extracellular] Closed in the default model.

3923. Transport of Sphingomyelin (D18:1/20:0), Vescicular
   Sm (D18:1/20:0), Sphingomyelin [extracellular] => Sm (D18:1/20:0), Sphingomyelin [cytosol]
   Evidence: PMID 11581500, 10856719 Closed in the default model.

3924. Transport of Sphingomyelin (D18:1/20:0), Active, EC 3.6.3.44
   ATP [cytosol] + H2O [cytosol] + Sm (D18:1/20:0), Sphingomyelin [cytosol] => ADP [cytosol] + H+ [cytosol] + Pi [cytosol] + Sm (D18:1/20:0), Sphingomyelin [extracellular]
   Genes: ABCB1 or ABCC1 Closed in the default model.

3925. Transport of Sphingomyelin (D18:1/20:1)
   Sm (D18:1/20:1), Sphingomyelin [cytosol] => Sm (D18:1/20:1), Sphingomyelin [extracellular] Closed in the default model.

3926. Transport of Sphingomyelin (D18:1/20:1), Vescicular
   Sm (D18:1/20:1), Sphingomyelin [extracellular] => Sm (D18:1/20:1), Sphingomyelin [cytosol]
   Evidence: PMID 11581500, 10856719 Closed in the default model.

3927. Transport of Sphingomyelin (D18:1/20:1), Active, EC 3.6.3.44
   ATP [cytosol] + H2O [cytosol] + Sm (D18:1/20:1), Sphingomyelin [cytosol] => ADP [cytosol] + H+ [cytosol] + Pi [cytosol] + Sm (D18:1/20:1), Sphingomyelin [extracellular]
   Genes: ABCB1 or ABCC1 Closed in the default model.

3928. Transport of Sphingomyelin (D18:1/21:0)
   Sm (D18:1/21:0), Sphingomyelin [cytosol] => Sm (D18:1/21:0), Sphingomyelin [extracellular] Closed in the default model.

3929. Transport of Sphingomyelin (D18:1/21:0), Vescicular
   Sm (D18:1/21:0), Sphingomyelin [extracellular] => Sm (D18:1/21:0), Sphingomyelin [cytosol]
   Evidence: PMID 11581500, 10856719 Closed in the default model.

3930. Transport of Sphingomyelin (D18:1/21:0), Active, EC 3.6.3.44
   ATP [cytosol] + H2O [cytosol] + Sm (D18:1/21:0), Sphingomyelin [cytosol] => ADP [cytosol] + H+ [cytosol] + Pi [cytosol] + Sm (D18:1/21:0), Sphingomyelin [extracellular]
   Genes: ABCB1 or ABCC1 Closed in the default model.

3931. Transport of Sphingomyelin (D18:1/22:0)
   Sm (D18:1/22:0), Sphingomyelin [cytosol] => Sm (D18:1/22:0), Sphingomyelin [extracellular] Closed in the default model.

3932. Transport of Sphingomyelin (D18:1/22:0), Vescicular Transport
   Sm (D18:1/22:0), Sphingomyelin [extracellular] => Sm (D18:1/22:0), Sphingomyelin [cytosol]
   Evidence: PMID 11581500, 10856719 Closed in the default model.

3933. Transport of Sphingomyelin (D18:1/22:0), Active Transport, EC 3.6.3.44
   ATP [cytosol] + H2O [cytosol] + Sm (D18:1/22:0), Sphingomyelin [cytosol] => ADP [cytosol] + H+ [cytosol] + Pi [cytosol] + Sm (D18:1/22:0), Sphingomyelin [extracellular]
   Genes: ABCB1 or ABCC1 Closed in the default model.

3934. Transport of Sphingomyelin (D18:1/22:1), EC 2.3.1.13
   Sm (D18:1/22:1), Sphingomyelin [cytosol] => Sm (D18:1/22:1), Sphingomyelin [extracellular] Closed in the default model.

3935. Transport of Sphingomyelin (D18:1/22:1), Vescicular
   Sm (D18:1/22:1), Sphingomyelin [extracellular] => Sm (D18:1/22:1), Sphingomyelin [cytosol]
   Evidence: PMID 11581500, 10856719 Closed in the default model.

3936. Transport of Sphingomyelin (D18:1/22:1), Active, EC 3.6.3.44
   ATP [cytosol] + H2O [cytosol] + Sm (D18:1/22:1), Sphingomyelin [cytosol] => ADP [cytosol] + H+ [cytosol] + Pi [cytosol] + Sm (D18:1/22:1), Sphingomyelin [extracellular]
   Genes: ABCB1 or ABCC1 Closed in the default model.

3937. Transport of Sphingomyelin (D18:1/23:0)
   Sm (D18:1/23:0), Sphingomyelin [cytosol] => Sm (D18:1/23:0), Sphingomyelin [extracellular] Closed in the default model.

3938. Transport of Sphingomyelin (D18:1/23:0), Vescicular
   Sm (D18:1/23:0), Sphingomyelin [extracellular] => Sm (D18:1/23:0), Sphingomyelin [cytosol]
   Evidence: PMID 11581500, 10856719 Closed in the default model.

3939. Transport of Sphingomyelin (D18:1/23:0), Active, EC 3.6.3.44
   ATP [cytosol] + H2O [cytosol] + Sm (D18:1/23:0), Sphingomyelin [cytosol] => ADP [cytosol] + H+ [cytosol] + Pi [cytosol] + Sm (D18:1/23:0), Sphingomyelin [extracellular]
   Genes: ABCB1 or ABCC1 Closed in the default model.

3940. Transport of Sphingomyelin (D18:0/24:0)
   Sm (D18:0/24:0), Sphingomyelin [cytosol] => Sm (D18:0/24:0), Sphingomyelin [extracellular] Closed in the default model.

3941. Transport of Sphingomyelin (D18:0/24:0), Vescicular Transport
   Sm (D18:0/24:0), Sphingomyelin [extracellular] => Sm (D18:0/24:0), Sphingomyelin [cytosol]
   Evidence: PMID 11581500, 10856719 Closed in the default model.

3942. Transport of Sphingomyelin (D18:0/24:0), Active Transport, EC 3.6.3.44
   ATP [cytosol] + H2O [cytosol] + Sm (D18:0/24:0), Sphingomyelin [cytosol] => ADP [cytosol] + H+ [cytosol] + Pi [cytosol] + Sm (D18:0/24:0), Sphingomyelin [extracellular]
   Genes: ABCB1 or ABCC1 Closed in the default model.

3943. Transport of Sphingomyelin (D18:0/25:0)
   Sm (D18:0/25:0), Sphingomyelin [cytosol] => Sm (D18:0/25:0), Sphingomyelin [extracellular] Closed in the default model.

3944. Transport of Sphingomyelin (D18:0/25:0), Vescicular Transport
   Sm (D18:0/25:0), Sphingomyelin [extracellular] => Sm (D18:0/25:0), Sphingomyelin [cytosol]
   Evidence: PMID 11581500, 10856719 Closed in the default model.

3945. Transport of Sphingomyelin (D18:0/25:0), Active Transport, EC 3.6.3.44
   ATP [cytosol] + H2O [cytosol] + Sm (D18:0/25:0), Sphingomyelin [cytosol] => ADP [cytosol] + H+ [cytosol] + Pi [cytosol] + Sm (D18:0/25:0), Sphingomyelin [extracellular]
   Genes: ABCB1 or ABCC1 Closed in the default model.

3946. Transport of 2-Hydroxy-Isocaproate, Extracellular, Uptake, EC 3.6.3.44
   2-Hydroxy-Isocaproate [extracellular] => 2-Hydroxy-Isocaproate [cytosol] Closed in the default model.

3947. Transport of 2-Hydroxy-Isocaproate, Extracellular, Secretion
   2-Hydroxy-Isocaproate [cytosol] => 2-Hydroxy-Isocaproate [extracellular] Closed in the default model.

3948. Facilitated Diffusion via Aquaporin into Extracellular Space, EC 3.6.3.44
   methylamine [cytosol] <=> methylamine [extracellular]
   Genes: AQP8
   Evidence: PMID 15948717

3949. Transport via Proton Antiport (Ammonium Transporter Rh Type C Or Type B) into Extracellular Space
   H+ [cytosol] + methylamine [extracellular] => H+ [extracellular] + methylamine [cytosol]
   Genes: RHBG or RHCG Closed in the default model.

3950. Uptake via Octn2 Transporter into Extracellular Space
   Na+ [extracellular] + hexadecenoylcarnitine(9) [extracellular] => hexadecenoylcarnitine(9) [cytosol] + Na+ [cytosol]
   Genes: SLC1A5 or SLC22A5
   Evidence: PMID 9685390, 11306651

3951. Passive Diffusion into Extracellular Space
   hexadecenoylcarnitine(9) [cytosol] => hexadecenoylcarnitine(9) [extracellular]
   Evidence: PMID 26037250 Closed in the default model.

3952. Transport As Vitamin D
   calcitriol [extracellular] => calcitriol [cytosol]
   Genes: NPC1L1 or SCARB1 or CD36

3953. Assumed Passive Diffusion into Extracellular Space
   calcitriol [cytosol] => calcitriol [extracellular] Closed in the default model.

3954. Transport of Apo B, Extracellular
   apoB100 [cytosol] => apoB100 [extracellular] Closed in the default model.

3955. Transport of Apo B, Extracellular
   apoB100 [extracellular] => apoB100 [cytosol] Closed in the default model.

3956. Transport of Apo C1, Extracellular
   apoC1 [cytosol] => apoC1 [extracellular] Closed in the default model.

3957. Transport of Apo C1, Extracellular
   apoC1 [extracellular] => apoC1 [cytosol] Closed in the default model.

3958. Transport of Apo C2, Extracellular
   apoC2 [cytosol] => apoC2 [extracellular] Closed in the default model.

3959. Transport of Apo C2, Extracellular
   apoC2 [extracellular] => apoC2 [cytosol] Closed in the default model.

3960. Transport of Apo C3, Extracellular
   apoC3 [cytosol] => apoC3 [extracellular] Closed in the default model.

3961. Transport of Apo C3, Extracellular
   apoC3 [extracellular] => apoC3 [cytosol] Closed in the default model.

3962. Transport of Apo E, Extracellular
   apoE [cytosol] => apoE [extracellular] Closed in the default model.

3963. Transport of Apo E, Extracellular
   apoE [extracellular] => apoE [cytosol] Closed in the default model.

3964. 12-Dehydrocholic acid ABC bile acid transporter
   ATP [cytosol] + H2O [cytosol] + 12-Dehydrocholic acid; 12-Oxodeoxycholic acid; 12oxo-3alpha,7alpha-Dihydroxy-5beta-cholan-24-oic acid [cytosol] => ADP [cytosol] + H+ [cytosol] + Pi [cytosol] + 12-Dehydrocholic acid; 12-Oxodeoxycholic acid; 12oxo-3alpha,7alpha-Dihydroxy-5beta-cholan-24-oic acid [extracellular]
   Genes: ABCC2 or ABCB11 or ABCC3 or ABCC4
   Evidence: PMID 25210150, 26579438, 23506869 Closed in the default model.

3965. 12-Dehydrocholic acid transport via bicarbonate countertransport
   HCO3- [cytosol] + 12-Dehydrocholic acid; 12-Oxodeoxycholic acid; 12oxo-3alpha,7alpha-Dihydroxy-5beta-cholan-24-oic acid [extracellular] => HCO3- [extracellular] + 12-Dehydrocholic acid; 12-Oxodeoxycholic acid; 12oxo-3alpha,7alpha-Dihydroxy-5beta-cholan-24-oic acid [cytosol]
   Genes: SLCO1B3 or SLCO1B1 or SLC51A or SLC51B
   Evidence: PMID 25210150, 26579438 Closed in the default model.

3966. 12-Dehydrocholic acid transport via sodium cotransport
   2 Na+ [extracellular] + 12-Dehydrocholic acid; 12-Oxodeoxycholic acid; 12oxo-3alpha,7alpha-Dihydroxy-5beta-cholan-24-oic acid [extracellular] => 2 Na+ [cytosol] + 12-Dehydrocholic acid; 12-Oxodeoxycholic acid; 12oxo-3alpha,7alpha-Dihydroxy-5beta-cholan-24-oic acid [cytosol]
   Genes: SLC10A1 or SLC10A2
   Evidence: PMID 25210150, 26579438 Closed in the default model.

3967. 3-Dehydrochenodeoxycholic acid ABC bile acid transporter
   ATP [cytosol] + H2O [cytosol] + 3-Dehydrochenodeoxychollyc acid; 7oxo-3alpha-hydroxy-5beta-cholan-24-oic acid [cytosol] => ADP [cytosol] + H+ [cytosol] + Pi [cytosol] + 3-Dehydrochenodeoxychollyc acid; 7oxo-3alpha-hydroxy-5beta-cholan-24-oic acid [extracellular]
   Genes: ABCC2 or ABCB11 or ABCC3 or ABCC4
   Evidence: PMID 25210150, 26579438, 23506869 Closed in the default model.

3968. 3-Dehydrochenodeoxycholic acid transport via bicarbonate countertransport
   HCO3- [cytosol] + 3-Dehydrochenodeoxychollyc acid; 7oxo-3alpha-hydroxy-5beta-cholan-24-oic acid [extracellular] => HCO3- [extracellular] + 3-Dehydrochenodeoxychollyc acid; 7oxo-3alpha-hydroxy-5beta-cholan-24-oic acid [cytosol]
   Genes: SLCO1B3 or SLCO1B1 or SLC51A or SLC51B
   Evidence: PMID 25210150, 26579438 Closed in the default model.

3969. 3-Dehydrochenodeoxycholic acid transport via sodium cotransport
   2 Na+ [extracellular] + 3-Dehydrochenodeoxychollyc acid; 7oxo-3alpha-hydroxy-5beta-cholan-24-oic acid [extracellular] => 2 Na+ [cytosol] + 3-Dehydrochenodeoxychollyc acid; 7oxo-3alpha-hydroxy-5beta-cholan-24-oic acid [cytosol]
   Genes: SLC10A1 or SLC10A2
   Evidence: PMID 25210150, 26579438 Closed in the default model.

3970. 3-Dehydrocholic acid  ABC bile acid transporter
   ATP [cytosol] + H2O [cytosol] + 3-Dehydrocholic acid; 3oxo-7alpha,12alpha-Dihydroxy-5beta-cholan-24-oic acid [cytosol] => ADP [cytosol] + H+ [cytosol] + Pi [cytosol] + 3-Dehydrocholic acid; 3oxo-7alpha,12alpha-Dihydroxy-5beta-cholan-24-oic acid [extracellular]
   Genes: ABCC2 or ABCB11 or ABCC3 or ABCC4
   Evidence: PMID 25210150, 26579438, 23506869 Closed in the default model.

3971. 3-Dehydrocholic acid  transport via bicarbonate countertransport
   HCO3- [cytosol] + 3-Dehydrocholic acid; 3oxo-7alpha,12alpha-Dihydroxy-5beta-cholan-24-oic acid [extracellular] => HCO3- [extracellular] + 3-Dehydrocholic acid; 3oxo-7alpha,12alpha-Dihydroxy-5beta-cholan-24-oic acid [cytosol]
   Genes: SLCO1B3 or SLCO1B1 or SLC51A or SLC51B
   Evidence: PMID 25210150, 26579438 Closed in the default model.

3972. 3-Dehydrocholic acid  transport via sodium cotransport
   2 Na+ [extracellular] + 3-Dehydrocholic acid; 3oxo-7alpha,12alpha-Dihydroxy-5beta-cholan-24-oic acid [extracellular] => 2 Na+ [cytosol] + 3-Dehydrocholic acid; 3oxo-7alpha,12alpha-Dihydroxy-5beta-cholan-24-oic acid [cytosol]
   Genes: SLC10A1 or SLC10A2
   Evidence: PMID 25210150, 26579438 Closed in the default model.

3973. 3-dehydro-deoxycholic acid ABC bile acid transporter
   ATP [cytosol] + H2O [cytosol] + 3-dehydro-Deoxycholate [cytosol] => ADP [cytosol] + H+ [cytosol] + Pi [cytosol] + 3-dehydro-Deoxycholate [extracellular]
   Genes: ABCC2 or ABCB11 or ABCC3
   Evidence: PMID 25210150, 26579438 Closed in the default model.

3974. 3-dehydro-deoxycholic acid transport via bicarbonate countertransport
   HCO3- [cytosol] + 3-dehydro-Deoxycholate [extracellular] => HCO3- [extracellular] + 3-dehydro-Deoxycholate [cytosol]
   Genes: SLCO1B3 or SLCO1B1 or SLC51A or SLC51B
   Evidence: PMID 25210150, 26579438 Closed in the default model.

3975. 3-dehydro-deoxycholic acid transport via sodium cotransport
   2 Na+ [extracellular] + 3-dehydro-Deoxycholate [extracellular] => 2 Na+ [cytosol] + 3-dehydro-Deoxycholate [cytosol]
   Genes: SLC10A1 or SLC10A2
   Evidence: PMID 25210150, 26579438 Closed in the default model.

3976. 3-dehydro-lithocholic acid ABC bile acid transporter
   ATP [cytosol] + H2O [cytosol] + 3-dehydro-Lithocholate [cytosol] => ADP [cytosol] + H+ [cytosol] + Pi [cytosol] + 3-dehydro-Lithocholate [extracellular]
   Genes: ABCC2 or ABCB11 or ABCC3
   Evidence: PMID 25210150, 26579438 Closed in the default model.

3977. 3-dehydro-lithocholic acid transport via bicarbonate countertransport
   HCO3- [cytosol] + 3-dehydro-Lithocholate [extracellular] => HCO3- [extracellular] + 3-dehydro-Lithocholate [cytosol]
   Genes: SLCO1B3 or SLCO1B1 or SLC51A or SLC51B
   Evidence: PMID 25210150, 26579438 Closed in the default model.

3978. 3-dehydro-lithocholic acid transport via sodium cotransport
   2 Na+ [extracellular] + 3-dehydro-Lithocholate [extracellular] => 2 Na+ [cytosol] + 3-dehydro-Lithocholate [cytosol]
   Genes: SLC10A1 or SLC10A2
   Evidence: PMID 25210150, 26579438 Closed in the default model.

3979. 7-Dehydrochenodeoxycholic acid ABC bile acid transporter
   ATP [cytosol] + H2O [cytosol] + 7-Dehydrochenodeoxycholic acid; 7oxo-3alpha-hydroxy-5beta-cholan-24-oic acid [cytosol] => ADP [cytosol] + H+ [cytosol] + Pi [cytosol] + 7-Dehydrochenodeoxycholic acid; 7oxo-3alpha-hydroxy-5beta-cholan-24-oic acid [extracellular]
   Genes: ABCC2 or ABCB11 or ABCC3 or ABCC4
   Evidence: PMID 25210150, 26579438, 23506869 Closed in the default model.

3980. 7-Dehydrochenodeoxycholic acid transport via bicarbonate countertransport
   HCO3- [cytosol] + 7-Dehydrochenodeoxycholic acid; 7oxo-3alpha-hydroxy-5beta-cholan-24-oic acid [extracellular] => HCO3- [extracellular] + 7-Dehydrochenodeoxycholic acid; 7oxo-3alpha-hydroxy-5beta-cholan-24-oic acid [cytosol]
   Genes: SLCO1B3 or SLCO1B1 or SLC51A or SLC51B
   Evidence: PMID 25210150, 26579438 Closed in the default model.

3981. 7-Dehydrochenodeoxycholic acid transport via sodium cotransport
   2 Na+ [extracellular] + 7-Dehydrochenodeoxycholic acid; 7oxo-3alpha-hydroxy-5beta-cholan-24-oic acid [extracellular] => 2 Na+ [cytosol] + 7-Dehydrochenodeoxycholic acid; 7oxo-3alpha-hydroxy-5beta-cholan-24-oic acid [cytosol]
   Genes: SLC10A1 or SLC10A2
   Evidence: PMID 25210150, 26579438 Closed in the default model.

3982. 7-Dehydrocholic acid ABC bile acid transporter
   ATP [cytosol] + H2O [cytosol] + 7-Dehydrocholic acid; 7-Oxodeoxycholic acid; 7oxo-3alpha,12alpha-Dihydroxy-5beta-cholan-24-oic acid [cytosol] => ADP [cytosol] + H+ [cytosol] + Pi [cytosol] + 7-Dehydrocholic acid; 7-Oxodeoxycholic acid; 7oxo-3alpha,12alpha-Dihydroxy-5beta-cholan-24-oic acid [extracellular]
   Genes: ABCC2 or ABCB11 or ABCC3 or ABCC4
   Evidence: PMID 25210150, 26579438, 23506869 Closed in the default model.

3983. 7-Dehydrocholic acid transport via bicarbonate countertransport
   HCO3- [cytosol] + 7-Dehydrocholic acid; 7-Oxodeoxycholic acid; 7oxo-3alpha,12alpha-Dihydroxy-5beta-cholan-24-oic acid [extracellular] => HCO3- [extracellular] + 7-Dehydrocholic acid; 7-Oxodeoxycholic acid; 7oxo-3alpha,12alpha-Dihydroxy-5beta-cholan-24-oic acid [cytosol]
   Genes: SLCO1B3 or SLCO1B1 or SLC51A or SLC51B
   Evidence: PMID 25210150, 26579438 Closed in the default model.

3984. 7-Dehydrocholic acid transport via sodium cotransport
   2 Na+ [extracellular] + 7-Dehydrocholic acid; 7-Oxodeoxycholic acid; 7oxo-3alpha,12alpha-Dihydroxy-5beta-cholan-24-oic acid [extracellular] => 2 Na+ [cytosol] + 7-Dehydrocholic acid; 7-Oxodeoxycholic acid; 7oxo-3alpha,12alpha-Dihydroxy-5beta-cholan-24-oic acid [cytosol]
   Genes: SLC10A1 or SLC10A2
   Evidence: PMID 25210150, 26579438 Closed in the default model.

3985. Cholic acid 3-sulfate ABC bile acid transporter
   ATP [cytosol] + H2O [cytosol] + Cholic acid 3-sulfate [cytosol] => ADP [cytosol] + H+ [cytosol] + Pi [cytosol] + Cholic acid 3-sulfate [extracellular]
   Genes: ABCC2 or ABCC3 or ABCG2 or ABCC4
   Evidence: PMID 19131563, 25210150 Closed in the default model.

3986. Cholic acid 3-sulfate transport via bicarbonate countertransport
   HCO3- [cytosol] + Cholic acid 3-sulfate [extracellular] => HCO3- [extracellular] + Cholic acid 3-sulfate [cytosol]
   Genes: SLCO1B3 or SLCO1B1
   Evidence: PMID 19131563 Closed in the default model.

3987. Coprostanol ABC bile acid transporter
   ATP [cytosol] + H2O [cytosol] + Coprostanol [cytosol] => ADP [cytosol] + H+ [cytosol] + Pi [cytosol] + Coprostanol [extracellular]
   Genes: ABCC2 or ABCB11 or ABCC3 or ABCC4
   Evidence: PMID 25210150, 26579438, 23506869 Closed in the default model.

3988. Coprostanol transport via bicarbonate countertransport
   HCO3- [cytosol] + Coprostanol [extracellular] => HCO3- [extracellular] + Coprostanol [cytosol]
   Genes: SLCO1B3 or SLCO1B1 or SLC51A or SLC51B
   Evidence: PMID 25210150, 26579438 Closed in the default model.

3989. Coprostanol transport via sodium cotransport
   2 Na+ [extracellular] + Coprostanol [extracellular] => 2 Na+ [cytosol] + Coprostanol [cytosol]
   Genes: SLC10A1 or SLC10A2
   Evidence: PMID 25210150, 26579438 Closed in the default model.

3990. Deoxycholic acid 3-sulfate ABC bile acid transporter
   ATP [cytosol] + H2O [cytosol] + Deoxycholic acid 3-sulfate [cytosol] => ADP [cytosol] + H+ [cytosol] + Pi [cytosol] + Deoxycholic acid 3-sulfate [extracellular]
   Genes: ABCC2 or ABCC3 or ABCG2 or ABCC4
   Evidence: PMID 19131563, 25210150 Closed in the default model.

3991. Deoxycholic acid 3-sulfate transport via bicarbonate countertransport
   HCO3- [cytosol] + Deoxycholic acid 3-sulfate [extracellular] => HCO3- [extracellular] + Deoxycholic acid 3-sulfate [cytosol]
   Genes: SLCO1B3 or SLCO1B1
   Evidence: PMID 19131563 Closed in the default model.

3992. Glycocholic acid 3-sulfate ABC bile acid transporter
   ATP [cytosol] + H2O [cytosol] + Glycocholic acid 3-sulfate [cytosol] => ADP [cytosol] + H+ [cytosol] + Pi [cytosol] + Glycocholic acid 3-sulfate [extracellular]
   Genes: ABCC2 or ABCC3 or ABCG2 or ABCC4
   Evidence: PMID 19131563, 25210150 Closed in the default model.

3993. Glycocholic acid 3-sulfate transport via bicarbonate countertransport
   HCO3- [cytosol] + Glycocholic acid 3-sulfate [extracellular] => HCO3- [extracellular] + Glycocholic acid 3-sulfate [cytosol]
   Genes: SLCO1B3 or SLCO1B1
   Evidence: PMID 19131563 Closed in the default model.

3994. Glycochenodeoxycholic acid 3-sulfate ABC bile acid transporter
   ATP [cytosol] + H2O [cytosol] + Glycochenodeoxycholic acid 3-sulfate [cytosol] => ADP [cytosol] + H+ [cytosol] + Pi [cytosol] + Glycochenodeoxycholic acid 3-sulfate [extracellular]
   Genes: ABCC2 or ABCC3 or ABCG2 or ABCC4
   Evidence: PMID 19131563, 25210150 Closed in the default model.

3995. Glycochenodeoxycholic acid 3-sulfate via bicarbonate countertransport
   HCO3- [cytosol] + Glycochenodeoxycholic acid 3-sulfate [extracellular] => HCO3- [extracellular] + Glycochenodeoxycholic acid 3-sulfate [cytosol]
   Genes: SLCO1B3 or SLCO1B1
   Evidence: PMID 19131563 Closed in the default model.

3996. Glycodeoxycholic acid 3-sulfate ABC bile acid transporter
   ATP [cytosol] + H2O [cytosol] + Glycodeoxycholic acid 3-sulfate [cytosol] => ADP [cytosol] + H+ [cytosol] + Pi [cytosol] + Glycodeoxycholic acid 3-sulfate [extracellular]
   Genes: ABCC2 or ABCC3 or ABCG2 or ABCC4
   Evidence: PMID 19131563, 25210150 Closed in the default model.

3997. Glycodeoxycholic acid 3-sulfate via bicarbonate countertransport
   HCO3- [cytosol] + Glycodeoxycholic acid 3-sulfate [extracellular] => HCO3- [extracellular] + Glycodeoxycholic acid 3-sulfate [cytosol]
   Genes: SLCO1B3 or SLCO1B1
   Evidence: PMID 19131563 Closed in the default model.

3998. Glycoursodeoxycholic acid 3-sulfate ABC bile acid transporter
   ATP [cytosol] + H2O [cytosol] + Glycoursodeoxycholic acid 3-sulfate [cytosol] => ADP [cytosol] + H+ [cytosol] + Pi [cytosol] + Glycoursodeoxycholic acid 3-sulfate [extracellular]
   Genes: ABCC2 or ABCC3 or ABCG2 or ABCC4
   Evidence: PMID 19131563, 25210150 Closed in the default model.

3999. Glycoursodeoxycholic acid 3-sulfate via bicarbonate countertransport
   HCO3- [cytosol] + Glycoursodeoxycholic acid 3-sulfate [extracellular] => HCO3- [extracellular] + Glycoursodeoxycholic acid 3-sulfate [cytosol]
   Genes: SLCO1B3 or SLCO1B1
   Evidence: PMID 19131563 Closed in the default model.

4000. hyocholic acid ABC bile acid transporter
   ATP [cytosol] + H2O [cytosol] + Hyocholic acid; gamma-Muricholate [cytosol] => ADP [cytosol] + H+ [cytosol] + Pi [cytosol] + Hyocholic acid; gamma-Muricholate [extracellular]
   Genes: ABCC2 or ABCB11 or ABCC3
   Evidence: PMID 25210150, 26579438 Closed in the default model.

4001. hyocholic acid transport via bicarbonate countertransport
   HCO3- [cytosol] + Hyocholic acid; gamma-Muricholate [extracellular] => HCO3- [extracellular] + Hyocholic acid; gamma-Muricholate [cytosol]
   Genes: SLCO1B3 or SLCO1B1 or SLC51A or SLC51B
   Evidence: PMID 25210150, 26579438 Closed in the default model.

4002. Bile salt transport (hyocholic acid)
   Hyocholic acid; gamma-Muricholate [cytosol] => Hyocholic acid; gamma-Muricholate [endoplasmic reticulum]
   Evidence: PMID 15975683 Closed in the default model.

4003. hyocholic acid transport via sodium cotransport
   2 Na+ [extracellular] + Hyocholic acid; gamma-Muricholate [extracellular] => 2 Na+ [cytosol] + Hyocholic acid; gamma-Muricholate [cytosol]
   Genes: SLC10A1 or SLC10A2
   Evidence: PMID 25210150, 26579438 Closed in the default model.

4004. Isochenodeoxycholic acid ABC bile acid transporter
   ATP [cytosol] + H2O [cytosol] + Isochenodeoxycholic acid; 3beta,7alpha-Dihydroxy-5beta-cholanic acid [cytosol] => ADP [cytosol] + H+ [cytosol] + Pi [cytosol] + Isochenodeoxycholic acid; 3beta,7alpha-Dihydroxy-5beta-cholanic acid [extracellular]
   Genes: ABCC2 or ABCB11 or ABCC3 or ABCC4
   Evidence: PMID 25210150, 26579438, 23506869 Closed in the default model.

4005. Isochenodeoxycholic acid transport via bicarbonate countertransport
   HCO3- [cytosol] + Isochenodeoxycholic acid; 3beta,7alpha-Dihydroxy-5beta-cholanic acid [extracellular] => HCO3- [extracellular] + Isochenodeoxycholic acid; 3beta,7alpha-Dihydroxy-5beta-cholanic acid [cytosol]
   Genes: SLCO1B3 or SLCO1B1 or SLC51A or SLC51B
   Evidence: PMID 25210150, 26579438 Closed in the default model.

4006. Isochenodeoxycholic acid transport via sodium cotransport
   2 Na+ [extracellular] + Isochenodeoxycholic acid; 3beta,7alpha-Dihydroxy-5beta-cholanic acid [extracellular] => 2 Na+ [cytosol] + Isochenodeoxycholic acid; 3beta,7alpha-Dihydroxy-5beta-cholanic acid [cytosol]
   Genes: SLC10A1 or SLC10A2
   Evidence: PMID 25210150, 26579438 Closed in the default model.

4007. Isocholic acid ABC bile acid transporter
   ATP [cytosol] + H2O [cytosol] + Isochenodeoxycholic acid; 3beta,7alpha,12alpha-Trihydroxy-5beta-cholanic acid [cytosol] => ADP [cytosol] + H+ [cytosol] + Pi [cytosol] + Isochenodeoxycholic acid; 3beta,7alpha,12alpha-Trihydroxy-5beta-cholanic acid [extracellular]
   Genes: ABCC2 or ABCB11 or ABCC3 or ABCC4
   Evidence: PMID 25210150, 26579438, 23506869 Closed in the default model.

4008. Isocholic acid transport via bicarbonate countertransport
   HCO3- [cytosol] + Isochenodeoxycholic acid; 3beta,7alpha,12alpha-Trihydroxy-5beta-cholanic acid [extracellular] => HCO3- [extracellular] + Isochenodeoxycholic acid; 3beta,7alpha,12alpha-Trihydroxy-5beta-cholanic acid [cytosol]
   Genes: SLCO1B3 or SLCO1B1 or SLC51A or SLC51B
   Evidence: PMID 25210150, 26579438 Closed in the default model.

4009. Isocholic acid transport via sodium cotransport
   2 Na+ [extracellular] + Isochenodeoxycholic acid; 3beta,7alpha,12alpha-Trihydroxy-5beta-cholanic acid [extracellular] => 2 Na+ [cytosol] + Isochenodeoxycholic acid; 3beta,7alpha,12alpha-Trihydroxy-5beta-cholanic acid [cytosol]
   Genes: SLC10A1 or SLC10A2
   Evidence: PMID 25210150, 26579438 Closed in the default model.

4010. Lithocholic acid 3-sulfate ABC bile acid transporter
   ATP [cytosol] + H2O [cytosol] + Lithocholic acid 3-sulfate [cytosol] => ADP [cytosol] + H+ [cytosol] + Pi [cytosol] + Lithocholic acid 3-sulfate [extracellular]
   Genes: ABCC2 or ABCC3 or ABCG2 or ABCC4
   Evidence: PMID 19131563, 25210150 Closed in the default model.

4011. Lithocholic acid 3-sulfate transport via bicarbonate countertransport
   HCO3- [cytosol] + Lithocholic acid 3-sulfate [extracellular] => HCO3- [extracellular] + Lithocholic acid 3-sulfate [cytosol]
   Genes: SLCO1B3 or SLCO1B1
   Evidence: PMID 19131563 Closed in the default model.

4012. Taurocholic acid 3-sulfate ABC bile acid transporter
   ATP [cytosol] + H2O [cytosol] + Taurocholic acid 3-sulfate [cytosol] => ADP [cytosol] + H+ [cytosol] + Pi [cytosol] + Taurocholic acid 3-sulfate [extracellular]
   Genes: ABCC2 or ABCC3 or ABCG2 or ABCC4
   Evidence: PMID 19131563, 25210150 Closed in the default model.

4013. Taurocholic acid 3-sulfate transport via bicarbonate countertransport
   HCO3- [cytosol] + Taurocholic acid 3-sulfate [extracellular] => HCO3- [extracellular] + Taurocholic acid 3-sulfate [cytosol]
   Genes: SLCO1B3 or SLCO1B1
   Evidence: PMID 19131563 Closed in the default model.

4014. Taurochenodeoxycholic acid 3-sulfate ABC bile acid transporter
   ATP [cytosol] + H2O [cytosol] + Taurochenodeoxycholic acid 3-sulfate [cytosol] => ADP [cytosol] + H+ [cytosol] + Pi [cytosol] + Taurochenodeoxycholic acid 3-sulfate [extracellular]
   Genes: ABCC2 or ABCC3 or ABCG2 or ABCC4
   Evidence: PMID 19131563, 25210150 Closed in the default model.

4015. Taurochenodeoxycholic acid 3-sulfate transport via bicarbonate countertransport
   HCO3- [cytosol] + Taurochenodeoxycholic acid 3-sulfate [extracellular] => HCO3- [extracellular] + Taurochenodeoxycholic acid 3-sulfate [cytosol]
   Genes: SLCO1B3 or SLCO1B1
   Evidence: PMID 19131563 Closed in the default model.

4016. Taurodeoxycholic acid 3-sulfate ABC bile acid transporter
   ATP [cytosol] + H2O [cytosol] + Taurodeoxycholic acid 3-sulfate [cytosol] => ADP [cytosol] + H+ [cytosol] + Pi [cytosol] + Taurodeoxycholic acid 3-sulfate [extracellular]
   Genes: ABCC2 or ABCC3 or ABCG2 or ABCC4
   Evidence: PMID 19131563, 25210150 Closed in the default model.

4017. Taurodeoxycholic acid 3-sulfate transport via bicarbonate countertransport
   HCO3- [cytosol] + Taurodeoxycholic acid 3-sulfate [extracellular] => HCO3- [extracellular] + Taurodeoxycholic acid 3-sulfate [cytosol]
   Genes: SLCO1B3 or SLCO1B1
   Evidence: PMID 19131563 Closed in the default model.

4018. taurohyocholic acid ABC bile acid transporter
   ATP [cytosol] + H2O [cytosol] + Taurohyocholic acid; N-(3alpha,6alpha,7alpha-Trihydroxy-5beta-cholan-24-oyl)taurine [cytosol] => ADP [cytosol] + H+ [cytosol] + Pi [cytosol] + Taurohyocholic acid; N-(3alpha,6alpha,7alpha-Trihydroxy-5beta-cholan-24-oyl)taurine [extracellular]
   Genes: ABCC2 or ABCB11 or ABCC3
   Evidence: PMID 25210150, 26579438 Closed in the default model.

4019. taurohyocholic acid transport via bicarbonate countertransport
   HCO3- [cytosol] + Taurohyocholic acid; N-(3alpha,6alpha,7alpha-Trihydroxy-5beta-cholan-24-oyl)taurine [extracellular] => HCO3- [extracellular] + Taurohyocholic acid; N-(3alpha,6alpha,7alpha-Trihydroxy-5beta-cholan-24-oyl)taurine [cytosol]
   Genes: SLCO1B3 or SLCO1B1 or SLC51A or SLC51B
   Evidence: PMID 25210150, 26579438 Closed in the default model.

4020. taurohyocholic acid transport via sodium cotransport
   2 Na+ [extracellular] + Taurohyocholic acid; N-(3alpha,6alpha,7alpha-Trihydroxy-5beta-cholan-24-oyl)taurine [extracellular] => 2 Na+ [cytosol] + Taurohyocholic acid; N-(3alpha,6alpha,7alpha-Trihydroxy-5beta-cholan-24-oyl)taurine [cytosol]
   Genes: SLC10A1 or SLC10A2
   Evidence: PMID 25210150, 26579438 Closed in the default model.

4021. Tauroursodeoxycholic acid 3-sulfate ABC bile acid transporter
   ATP [cytosol] + H2O [cytosol] + Tauroursodeoxycholic acid 3-sulfate [cytosol] => ADP [cytosol] + H+ [cytosol] + Pi [cytosol] + Tauroursodeoxycholic acid 3-sulfate [extracellular]
   Genes: ABCC2 or ABCC3 or ABCG2 or ABCC4
   Evidence: PMID 19131563, 25210150 Closed in the default model.

4022. Tauroursodeoxycholic acid 3-sulfate transport via bicarbonate countertransport
   HCO3- [cytosol] + Tauroursodeoxycholic acid 3-sulfate [extracellular] => HCO3- [extracellular] + Tauroursodeoxycholic acid 3-sulfate [cytosol]
   Genes: SLCO1B3 or SLCO1B1
   Evidence: PMID 19131563 Closed in the default model.

4023. Ursocholic acid ABC bile acid transporter
   ATP [cytosol] + H2O [cytosol] + Ursocholic acid; 3alpha,7beta,12alpha-Trihydroxy-5beta-cholan-24-oic acid; 3alpha,7beta,12alpha-Trihydroxy-5beta-cholanic acid; 7beta-Hydroxyisocholic acid; 7-Epicholic acid [cytosol] => ADP [cytosol] + H+ [cytosol] + Pi [cytosol] + Ursocholic acid; 3alpha,7beta,12alpha-Trihydroxy-5beta-cholan-24-oic acid; 3alpha,7beta,12alpha-Trihydroxy-5beta-cholanic acid; 7beta-Hydroxyisocholic acid; 7-Epicholic acid [extracellular]
   Genes: ABCC2 or ABCB11 or ABCC3 or ABCC4
   Evidence: PMID 25210150, 26579438, 23506869 Closed in the default model.

4024. Ursocholic acid transport via bicarbonate countertransport
   HCO3- [cytosol] + Ursocholic acid; 3alpha,7beta,12alpha-Trihydroxy-5beta-cholan-24-oic acid; 3alpha,7beta,12alpha-Trihydroxy-5beta-cholanic acid; 7beta-Hydroxyisocholic acid; 7-Epicholic acid [extracellular] => HCO3- [extracellular] + Ursocholic acid; 3alpha,7beta,12alpha-Trihydroxy-5beta-cholan-24-oic acid; 3alpha,7beta,12alpha-Trihydroxy-5beta-cholanic acid; 7beta-Hydroxyisocholic acid; 7-Epicholic acid [cytosol]
   Genes: SLCO1B3 or SLCO1B1 or SLC51A or SLC51B
   Evidence: PMID 25210150, 26579438 Closed in the default model.

4025. Ursocholic acid transport via sodium cotransport
   2 Na+ [extracellular] + Ursocholic acid; 3alpha,7beta,12alpha-Trihydroxy-5beta-cholan-24-oic acid; 3alpha,7beta,12alpha-Trihydroxy-5beta-cholanic acid; 7beta-Hydroxyisocholic acid; 7-Epicholic acid [extracellular] => 2 Na+ [cytosol] + Ursocholic acid; 3alpha,7beta,12alpha-Trihydroxy-5beta-cholan-24-oic acid; 3alpha,7beta,12alpha-Trihydroxy-5beta-cholanic acid; 7beta-Hydroxyisocholic acid; 7-Epicholic acid [cytosol]
   Genes: SLC10A1 or SLC10A2
   Evidence: PMID 25210150, 26579438 Closed in the default model.

4026. MAR10082
   ATP [cytosol] + H2O [cytosol] + omega-muricholic acid [cytosol] => ADP [cytosol] + H+ [cytosol] + Pi [cytosol] + omega-muricholic acid [extracellular]
   Genes: ABCB11 or ABCC3
   Evidence: PMID 17404808, 19498215 Closed in the default model.

4027. MAR10118
   2 Na+ [extracellular] + omega-muricholic acid [extracellular] => 2 Na+ [cytosol] + omega-muricholic acid [cytosol]
   Genes: SLC10A1
   Evidence: PMID 17404808, 19498215 Closed in the default model.

4028. MAR10103
   ATP [cytosol] + H2O [cytosol] + hyocholic acid [cytosol] => ADP [cytosol] + H+ [cytosol] + Pi [cytosol] + hyocholic acid [extracellular]
   Genes: ABCB11 or ABCC3
   Evidence: PMID 17404808, 19498215 Closed in the default model.

4029. MAR10119
   2 Na+ [extracellular] + hyocholic acid [extracellular] => 2 Na+ [cytosol] + hyocholic acid [cytosol]
   Genes: SLC10A1
   Evidence: PMID 17404808, 19498215 Closed in the default model.

4030. MAR10110
   ATP [cytosol] + H2O [cytosol] + dehydrocholic acid [cytosol] => ADP [cytosol] + H+ [cytosol] + Pi [cytosol] + dehydrocholic acid [extracellular]
   Genes: ABCB11 or ABCC3
   Evidence: PMID 17404808, 19498215 Closed in the default model.

4031. MAR10120
   2 Na+ [extracellular] + dehydrocholic acid [extracellular] => 2 Na+ [cytosol] + dehydrocholic acid [cytosol]
   Genes: SLC10A1
   Evidence: PMID 17404808, 19498215 Closed in the default model.

4032. MAR10125
   ATP [cytosol] + H2O [cytosol] + tauro-hyodeoxycholic acid [cytosol] => ADP [cytosol] + H+ [cytosol] + Pi [cytosol] + tauro-hyodeoxycholic acid [extracellular]
   Genes: ABCB11 or ABCC3
   Evidence: PMID 17404808, 19498215 Closed in the default model.

4033. MAR10127
   2 Na+ [extracellular] + tauro-hyodeoxycholic acid [extracellular] => 2 Na+ [cytosol] + tauro-hyodeoxycholic acid [cytosol]
   Genes: SLC10A1
   Evidence: PMID 17404808, 19498215 Closed in the default model.

Boundary reactions, extracellular, both ways: lathosterol.